Pathway: Microbial metabolism in diverse environments - Delftia acidovorans (part 3 of 3)
KEGG pathway dac01120
Organism: Delftia acidovorans (Prokaryotes > Bacteria > Betaproteobacteria > Delftia)
Projected from a reference pathway through KEGG orthologs, so not all of it need apply to this organism.

[Further reactions]
D-Glucono-1,5-lactone <=> D-Gluconic acid. D-Glucono-1,5-lactone + H2O <=> D-Gluconic acid (R01519, EC 3.1.1.17). Catalysed by gluconolactonase: Daci_0257, Daci_2283, Daci_4272.
Butanoyl-CoA <=> Crotonoyl-CoA. Butanoyl-CoA + FAD <=> FADH2 + Crotonoyl-CoA (R01175, EC 1.3.8.1). Catalysed by butyryl-CoA dehydrogenase: Daci_5985.
myo-Inositol <=> 2,4,6/3,5-Pentahydroxycyclohexanone. myo-Inositol + NAD+ <=> 2,4,6/3,5-Pentahydroxycyclohexanone + NADH + H+ (R01183, EC 1.1.1.18). Catalysed by myo-inositol 2-dehydrogenase / D-chiro-inositol 1-dehydrogenase: Daci_2925.
2,4,6/3,5-Pentahydroxycyclohexanone <=> 3D-3,5/4-Trihydroxycyclohexane-1,2-dione. 2,4,6/3,5-Pentahydroxycyclohexanone <=> 3D-3,5/4-Trihydroxycyclohexane-1,2-dione + H2O (R02782, EC 4.2.1.44). Catalysed by inosose dehydratase: Daci_2932.
3D-3,5/4-Trihydroxycyclohexane-1,2-dione <=> 5-Deoxy-D-glucuronate. 3D-3,5/4-Trihydroxycyclohexane-1,2-dione + H2O <=> 5-Deoxy-D-glucuronate (R08603, EC 3.7.1.22). Catalysed by 3D-(3,5/4)-trihydroxycyclohexane-1,2-dione acylhydrolase (decyclizing): Daci_2931.
5-Deoxy-D-glucuronate <=> 2-Deoxy-5-keto-D-gluconic acid (R08503, EC 5.3.1.30). Catalysed by 5-deoxy-glucuronate isomerase: Daci_0984.
2-Deoxy-5-keto-D-gluconic acid <=> 2-Deoxy-5-keto-D-gluconic acid 6-phosphate. 2-Deoxy-5-keto-D-gluconic acid + ATP <=> 2-Deoxy-5-keto-D-gluconic acid 6-phosphate + ADP (R05661, EC 2.7.1.92). Catalysed by 5-dehydro-2-deoxygluconokinase: Daci_0985.
Pyridoxamine <=> Pyridoxal. Pyridoxamine + H2O + Oxygen <=> Pyridoxal + Ammonia + Hydrogen peroxide (R01710, EC 1.4.3.5). Catalysed by pyridoxamine 5'-phosphate oxidase: Daci_3944, Daci_4101.
Pyridoxine <=> Pyridoxal. Pyridoxine + Oxygen <=> Pyridoxal + Hydrogen peroxide (R01711, EC 1.4.3.5). Catalysed by pyridoxamine 5'-phosphate oxidase: Daci_3944, Daci_4101.
L-Homoserine <=> O-Phospho-L-homoserine. ATP + L-Homoserine <=> ADP + O-Phospho-L-homoserine (R01771, EC 2.7.1.39). Catalysed by homoserine kinase type II: Daci_5327.
O-Phospho-L-homoserine <=> L-Threonine. O-Phospho-L-homoserine + H2O <=> L-Threonine + Orthophosphate (R01466, EC 4.2.3.1). Catalysed by threonine synthase: Daci_5218.
L-Threonine <=> Glycine. L-Threonine <=> Glycine + Acetaldehyde (R00751, EC 4.1.2.48). Catalysed by threonine aldolase: Daci_5734.
L-Homoserine <=> L-Aspartate 4-semialdehyde. L-Homoserine + NAD+ <=> L-Aspartate 4-semialdehyde + NADH + H+ (R01773, EC 1.1.1.3). Catalysed by homoserine dehydrogenase: Daci_5219.
L-Homoserine <=> L-Aspartate 4-semialdehyde. L-Homoserine + NADP+ <=> L-Aspartate 4-semialdehyde + NADPH + H+ (R01775, EC 1.1.1.3). Catalysed by homoserine dehydrogenase: Daci_5219.
L-Homoserine <=> O-Succinyl-L-homoserine. Succinyl-CoA + L-Homoserine <=> CoA + O-Succinyl-L-homoserine (R01777, EC 2.3.1.46). Catalysed by homoserine O-acetyltransferase/O-succinyltransferase: Daci_6044.
(S)-Lactaldehyde <=> (S)-Lactate. (S)-Lactaldehyde + NAD+ + H2O <=> (S)-Lactate + NADH + H+ (R01446, EC 1.2.1.22). Catalysed by lactaldehyde dehydrogenase / glycolaldehyde dehydrogenase: Daci_0293.
L-Rhamnonate <=> 2-Dehydro-3-deoxy-L-rhamnonate. L-Rhamnonate <=> 2-Dehydro-3-deoxy-L-rhamnonate + H2O (R03774, EC 4.2.1.90). Catalysed by L-rhamnonate dehydratase: Daci_0291.
epsilon-Caprolactone <=> 6-Hydroxyhexanoic acid. epsilon-Caprolactone + H2O <=> 6-Hydroxyhexanoic acid (R03751, EC 3.1.1.17). Catalysed by gluconolactonase: Daci_0257, Daci_2283, Daci_4272.
4-Hydroxyphenylacetate <=> 3,4-Dihydroxyphenylacetate. 4-Hydroxyphenylacetate + Oxygen + NADH + H+ <=> 3,4-Dihydroxyphenylacetate + NAD+ + H2O (R02698, EC 1.14.14.9). Catalysed by 4-hydroxyphenylacetate 3-monooxygenase: Daci_3024.
N-Succinyl-LL-2,6-diaminoheptanedioate <=> LL-2,6-Diaminoheptanedioate. N-Succinyl-LL-2,6-diaminoheptanedioate + H2O <=> Succinate + LL-2,6-Diaminoheptanedioate (R02734, EC 3.5.1.18). Catalysed by succinyl-diaminopimelate desuccinylase: Daci_3614.
LL-2,6-Diaminoheptanedioate <=> meso-2,6-Diaminoheptanedioate (R02735, EC 5.1.1.7). Catalysed by diaminopimelate epimerase: Daci_1453.
meso-2,6-Diaminoheptanedioate <=> L-Lysine. meso-2,6-Diaminoheptanedioate <=> L-Lysine + CO2 (R00451, EC 4.1.1.20). Catalysed by diaminopimelate decarboxylase: Daci_1818.
Vanillate <=> 3,4-Dihydroxybenzoate. Vanillate + Oxygen + NADH + H+ <=> 3,4-Dihydroxybenzoate + NAD+ + H2O + Formaldehyde (R05274, EC 1.14.13.82). Catalysed by vanillate monooxygenase: Daci_1352; vanillate monooxygenase ferredoxin subunit: Daci_1356.
D-Fructose <=> D-Fructose 1-phosphate. Protein N(pi)-phospho-L-histidine + D-Fructose <=> Protein histidine + D-Fructose 1-phosphate (R03232, EC 2.7.1.202). Catalysed by fructose PTS system EIIBC or EIIC component: Daci_2665.
2-Carboxy-2,5-dihydro-5-oxofuran-2-acetate <=> 3-Carboxy-cis,cis-muconate (R03307, EC 5.5.1.2). Catalysed by 3-carboxy-cis,cis-muconate cycloisomerase: Daci_0910, Daci_1439.
2-Carboxy-2,5-dihydro-5-oxofuran-2-acetate <=> 2-Oxo-2,3-dihydrofuran-5-acetate. 2-Carboxy-2,5-dihydro-5-oxofuran-2-acetate <=> 2-Oxo-2,3-dihydrofuran-5-acetate + CO2 (R03470, EC 4.1.1.44). Catalysed by 4-carboxymuconolactone decarboxylase: Daci_0909, Daci_2568.
D-Allose 6-phosphate <=> D-Allulose 6-phosphate (R09030, EC 5.3.1.6). Catalysed by ribose 5-phosphate isomerase B: Daci_4584.
3-Hydroxy-3-(4-methylpent-3-en-1-yl)glutaryl-CoA <=> 7-Methyl-3-oxo-6-octenoyl-CoA. 3-Hydroxy-3-(4-methylpent-3-en-1-yl)glutaryl-CoA <=> 7-Methyl-3-oxo-6-octenoyl-CoA + Acetate (R08090, EC 4.1.3.4). Catalysed by hydroxymethylglutaryl-CoA lyase: Daci_2875, Daci_2967, Daci_3137, Daci_5964.
7-Methyl-3-oxo-6-octenoyl-CoA <=> 5-Methylhex-4-enoyl-CoA + Acetyl-CoA. 7-Methyl-3-oxo-6-octenoyl-CoA + CoA <=> 5-Methylhex-4-enoyl-CoA + Acetyl-CoA (R08091, EC 2.3.1.16). Catalysed by acetyl-CoA acyltransferase: Daci_1394, Daci_3314, Daci_4817, Daci_0695, Daci_1340.
(2E)-5-Methylhexa-2,4-dienoyl-CoA <=> 3-Hydroxy-5-methylhex-4-enoyl-CoA. (2E)-5-Methylhexa-2,4-dienoyl-CoA + H2O <=> 3-Hydroxy-5-methylhex-4-enoyl-CoA (R08093, EC 4.2.1.17). Catalysed by enoyl-CoA hydratase: Daci_1529.
5-Methyl-3-oxo-4-hexenoyl-CoA <=> 3-Methylcrotonyl-CoA. 5-Methyl-3-oxo-4-hexenoyl-CoA + CoA <=> 3-Methylcrotonyl-CoA + Acetyl-CoA (R08095, EC 2.3.1.16). Catalysed by acetyl-CoA acyltransferase: Daci_1394, Daci_3314, Daci_4817, Daci_0695, Daci_1340.
4-Hydroxyphenylglyoxylate <=> 4-Hydroxybenzaldehyde. 4-Hydroxyphenylglyoxylate <=> 4-Hydroxybenzaldehyde + CO2 (R02672, EC 4.1.1.7). Catalysed by benzoylformate decarboxylase: Daci_1545.
Chloranil <=> Tetrachlorohydroquinone. Tetrachlorohydroquinone + NAD+ <=> Chloranil + NADH + H+ (R11585, EC 1.1.1.404). Catalysed by tetrachlorobenzoquinone reductase: Daci_0965.
O-Phospho-L-serine <=> 3-Phosphonooxypyruvate. O-Phospho-L-serine + 2-Oxoglutarate <=> 3-Phosphonooxypyruvate + L-Glutamate (R04173, EC 2.6.1.52). Catalysed by phosphoserine aminotransferase: Daci_4720.
2,3,4,5-Tetrahydrodipicolinate <=> (2S,4S)-4-Hydroxy-2,3,4,5-tetrahydrodipicolinate. 2,3,4,5-Tetrahydrodipicolinate + NAD+ + H2O <=> (2S,4S)-4-Hydroxy-2,3,4,5-tetrahydrodipicolinate + NADH + H+ (R04198, EC 1.17.1.8). Catalysed by 4-hydroxy-tetrahydrodipicolinate reductase: Daci_6007.
2,3,4,5-Tetrahydrodipicolinate <=> (2S,4S)-4-Hydroxy-2,3,4,5-tetrahydrodipicolinate. 2,3,4,5-Tetrahydrodipicolinate + NADP+ + H2O <=> (2S,4S)-4-Hydroxy-2,3,4,5-tetrahydrodipicolinate + NADPH + H+ (R04199, EC 1.17.1.8). Catalysed by 4-hydroxy-tetrahydrodipicolinate reductase: Daci_6007.
3-Chloro-cis,cis-muconate <=> Protoanemonin. 3-Chloro-cis,cis-muconate <=> Protoanemonin + Hydrochloric acid + CO2 (R05390, EC 5.5.1.1). Catalysed by muconate cycloisomerase: Daci_1870.
Protoanemonin <=> cis-Acetylacrylate. Protoanemonin + H2O <=> cis-Acetylacrylate (R05510, EC 3.1.1.45). Catalysed by carboxymethylenebutenolidase: Daci_5324.
2-Hydroxy-2-hydropyrone-4,6-dicarboxylate <=> 2-Pyrone-4,6-dicarboxylate. 2-Hydroxy-2-hydropyrone-4,6-dicarboxylate + NAD+ <=> 2-Pyrone-4,6-dicarboxylate + NADH + H+ (R04278, EC 1.1.1.312). Catalysed by 2-hydroxy-4-carboxymuconate semialdehyde hemiacetal dehydrogenase: Daci_4444.
2-Pyrone-4,6-dicarboxylate <=> (1E)-4-Oxobut-1-ene-1,2,4-tricarboxylate. 2-Pyrone-4,6-dicarboxylate + H2O <=> (1E)-4-Oxobut-1-ene-1,2,4-tricarboxylate (R04277, EC 3.1.1.57). Catalysed by 2-pyrone-4,6-dicarboxylate lactonase: Daci_4447.
2-Hydroxy-2-hydropyrone-4,6-dicarboxylate <=> 2-Pyrone-4,6-dicarboxylate. 2-Hydroxy-2-hydropyrone-4,6-dicarboxylate + NADP+ <=> 2-Pyrone-4,6-dicarboxylate + NADPH + H+ (R04279, EC 1.1.1.312). Catalysed by 2-hydroxy-4-carboxymuconate semialdehyde hemiacetal dehydrogenase: Daci_4444.
2,3,4,5-Tetrahydrodipicolinate <=> N-Succinyl-2-L-amino-6-oxoheptanedioate. Succinyl-CoA + 2,3,4,5-Tetrahydrodipicolinate + H2O <=> CoA + N-Succinyl-2-L-amino-6-oxoheptanedioate (R04365, EC 2.3.1.117). Catalysed by 2,3,4,5-tetrahydropyridine-2,6-dicarboxylate N-succinyltransferase: Daci_3616.
N-Succinyl-LL-2,6-diaminoheptanedioate <=> N-Succinyl-2-L-amino-6-oxoheptanedioate. N-Succinyl-LL-2,6-diaminoheptanedioate + 2-Oxoglutarate <=> N-Succinyl-2-L-amino-6-oxoheptanedioate + L-Glutamate (R04475, EC 2.6.1.17). Catalysed by acetylornithine/N-succinyldiaminopimelate aminotransferase: Daci_2179, Daci_3708; N-succinyldiaminopimelate aminotransferase: Daci_3617.
4-Carboxy-4-hydroxy-2-oxoadipate <=> (1E,3E)-4-Hydroxybuta-1,3-diene-1,2,4-tricarboxylate. 4-Carboxy-4-hydroxy-2-oxoadipate <=> (1E)-4-Oxobut-1-ene-1,2,4-tricarboxylate + H2O (R04478, EC 4.2.1.83). Catalysed by 4-oxalmesaconate hydratase: Daci_4449.
(1E,3E)-4-Hydroxybuta-1,3-diene-1,2,4-tricarboxylate <=> (1E)-4-Oxobut-1-ene-1,2,4-tricarboxylate. (1E)-4-Oxobut-1-ene-1,2,4-tricarboxylate <=> (1E,3E)-4-Hydroxybuta-1,3-diene-1,2,4-tricarboxylate (R07839, EC 5.3.2.8). Catalysed by 4-oxalomesaconate tautomerase: Daci_4451.
cis-4-Carboxymethylenebut-2-en-4-olide <=> 2-Maleylacetate. cis-4-Carboxymethylenebut-2-en-4-olide + H2O <=> 2-Maleylacetate (R03893, EC 3.1.1.45). Catalysed by carboxymethylenebutenolidase: Daci_5324.
1,2-Dichloroethane <=> 2-Chloroethanol. 1,2-Dichloroethane + H2O <=> 2-Chloroethanol + Hydrochloric acid (R05284, EC 3.8.1.5). Catalysed by haloalkane dehalogenase: Daci_4809.
Chloroacetaldehyde <=> Chloroacetic acid. Chloroacetaldehyde + NAD+ + H2O <=> Chloroacetic acid + NADH + H+ (R05286, EC 1.2.1.3). Catalysed by aldehyde dehydrogenase (NAD+): Daci_0333, Daci_4882.
Chloroacetic acid <=> Glycolate. Chloroacetic acid + H2O <=> Glycolate + Hydrochloric acid (R05287, EC 3.8.1.2, 3.8.1.3). Catalysed by 2-haloacid dehalogenase: Daci_0969; haloacetate dehalogenase: Daci_4283.
4-Methylmuconolactone <=> 3-Methyl-cis,cis-hexadienedioate (R05300, EC 5.5.1.1). Catalysed by muconate cycloisomerase: Daci_1870.
trans-1,3-Dichloropropene <=> trans-3-Chloro-2-propene-1-ol. trans-1,3-Dichloropropene + H2O <=> trans-3-Chloro-2-propene-1-ol + Hydrochloric acid (R05367, EC 3.8.1.5). Catalysed by haloalkane dehalogenase: Daci_4809.
trans-3-Chloro-2-propene-1-ol <=> trans-3-Chloroallyl aldehyde. trans-3-Chloro-2-propene-1-ol + NAD+ <=> trans-3-Chloroallyl aldehyde + NADH + H+ (R05233, EC 1.1.1.1). Catalysed by alcohol dehydrogenase: Daci_0183; S-(hydroxymethyl)glutathione dehydrogenase / alcohol dehydrogenase: Daci_2414; alcohol dehydrogenase, propanol-preferring: Daci_2868.
trans-3-Chloroallyl aldehyde <=> trans-3-Chloroacrylic acid. trans-3-Chloroallyl aldehyde + H2O <=> trans-3-Chloroacrylic acid + 2 H+ (R05237, EC 1.2.1.3). Catalysed by aldehyde dehydrogenase (NAD+): Daci_0333, Daci_4882.
cis-1,3-Dichloropropene <=> cis-3-Chloro-2-propene-1-ol. cis-1,3-Dichloropropene + H2O <=> cis-3-Chloro-2-propene-1-ol + Hydrochloric acid (R05368, EC 3.8.1.5). Catalysed by haloalkane dehalogenase: Daci_4809.
cis-3-Chloro-2-propene-1-ol <=> cis-3-Chloroallyl aldehyde. cis-3-Chloro-2-propene-1-ol + NAD+ <=> cis-3-Chloroallyl aldehyde + NADH + H+ (R05234, EC 1.1.1.1). Catalysed by alcohol dehydrogenase: Daci_0183; S-(hydroxymethyl)glutathione dehydrogenase / alcohol dehydrogenase: Daci_2414; alcohol dehydrogenase, propanol-preferring: Daci_2868.
cis-3-Chloroallyl aldehyde <=> cis-3-Chloroacrylic acid. cis-3-Chloroallyl aldehyde + H2O <=> cis-3-Chloroacrylic acid + 2 H+ (R05238, EC 1.2.1.3). Catalysed by aldehyde dehydrogenase (NAD+): Daci_0333, Daci_4882.
1,3,4,6-Tetrachloro-1,4-cyclohexadiene <=> 2,4,5-Trichloro-2,5-cyclohexadiene-1-ol. 1,3,4,6-Tetrachloro-1,4-cyclohexadiene + H2O <=> 2,4,5-Trichloro-2,5-cyclohexadiene-1-ol + Hydrochloric acid (R05369, EC 3.8.1.5). Catalysed by haloalkane dehalogenase: Daci_4809.
2,4,5-Trichloro-2,5-cyclohexadiene-1-ol <=> 2,5-Dichloro-2,5-cyclohexadiene-1,4-diol. 2,4,5-Trichloro-2,5-cyclohexadiene-1-ol + H2O <=> 2,5-Dichloro-2,5-cyclohexadiene-1,4-diol + Hydrochloric acid (R05370, EC 3.8.1.5). Catalysed by haloalkane dehalogenase: Daci_4809.
Phenylacetaldehyde <=> Phenylacetic acid. Phenylacetaldehyde + NAD+ + H2O <=> Phenylacetic acid + NADH + H+ (R02536, EC 1.2.1.39). Catalysed by phenylacetaldehyde dehydrogenase: Daci_3350.
Benzoylacetyl-CoA <=> Benzoyl-CoA. Benzoylacetyl-CoA + CoA <=> Benzoyl-CoA + Acetyl-CoA (R05506, EC 2.3.1.16). Catalysed by acetyl-CoA acyltransferase: Daci_1394, Daci_3314, Daci_4817, Daci_0695, Daci_1340.
3-(3-Hydroxyphenyl)propanoic acid <=> 3-(2,3-Dihydroxyphenyl)propanoate. 3-(3-Hydroxyphenyl)propanoic acid + Oxygen + NADH + H+ <=> 3-(2,3-Dihydroxyphenyl)propanoate + H2O + NAD+ (R06786, EC 1.14.13.127). Catalysed by 3-(3-hydroxy-phenyl)propionate hydroxylase: Daci_0579, Daci_4008.
Phenylpropanoate <=> cis-3-(Carboxy-ethyl)-3,5-cyclo-hexadiene-1,2-diol. Phenylpropanoate + Oxygen + NADH + H+ <=> cis-3-(Carboxy-ethyl)-3,5-cyclo-hexadiene-1,2-diol + NAD+ (R06782, EC 1.14.12.19). Catalysed by 3-phenylpropionate/trans-cinnamate dioxygenase ferredoxin reductase component: Daci_2353.
4-Chlorocatechol <=> 3-Chloro-cis,cis-muconate. 4-Chlorocatechol + Oxygen <=> 3-Chloro-cis,cis-muconate (R04258, EC 1.13.11.1). Catalysed by catechol 1,2-dioxygenase: Daci_1867.
cis-2-Chloro-4-carboxymethylenebut-2-en-1,4-olide <=> 2-Chloromaleylacetate. cis-2-Chloro-4-carboxymethylenebut-2-en-1,4-olide + H2O <=> 2-Chloromaleylacetate (R05511, EC 3.1.1.45). Catalysed by carboxymethylenebutenolidase: Daci_5324.
trans-4-Carboxymethylenebut-2-en-4-olide <=> 2-Maleylacetate. trans-4-Carboxymethylenebut-2-en-4-olide + H2O <=> 2-Maleylacetate (R06838, EC 3.1.1.45). Catalysed by carboxymethylenebutenolidase: Daci_5324.
Ferulate <=> Feruloyl-CoA. Ferulate + CoA + ATP <=> Feruloyl-CoA + Products of ATP breakdown (R05744, EC 6.2.1.34). Catalysed by trans-feruloyl-CoA synthase: Daci_0119.
2,5-Dichloro-carboxymethylenebut-2-en-4-olide <=> 2,5-Dichloro-4-oxohex-2-enedioate. 2,5-Dichloro-carboxymethylenebut-2-en-4-olide + H2O <=> 2,5-Dichloro-4-oxohex-2-enedioate (R06835, EC 3.1.1.45). Catalysed by carboxymethylenebutenolidase: Daci_5324.
1-Hydroxymethylnaphthalene <=> 1-Naphthaldehyde. 1-Hydroxymethylnaphthalene + NAD+ <=> 1-Naphthaldehyde + NADH + H+ (R06917, EC 1.1.1.1). Catalysed by alcohol dehydrogenase: Daci_0183; S-(hydroxymethyl)glutathione dehydrogenase / alcohol dehydrogenase: Daci_2414; alcohol dehydrogenase, propanol-preferring: Daci_2868.
(2-Naphthyl)methanol <=> 2-Naphthaldehyde. (2-Naphthyl)methanol + NAD+ <=> 2-Naphthaldehyde + NADH + H+ (R06927, EC 1.1.1.1). Catalysed by alcohol dehydrogenase: Daci_0183; S-(hydroxymethyl)glutathione dehydrogenase / alcohol dehydrogenase: Daci_2414; alcohol dehydrogenase, propanol-preferring: Daci_2868.
2-Phenylacetamide <=> Phenylacetic acid. 2-Phenylacetamide + H2O <=> Phenylacetic acid + Ammonia (R02540, EC 3.5.1.4). Catalysed by amidase: Daci_2827, Daci_3641, Daci_5308.
alpha-Oxo-benzeneacetic acid <=> Benzaldehyde. alpha-Oxo-benzeneacetic acid <=> Benzaldehyde + CO2 (R01764, EC 4.1.1.7). Catalysed by benzoylformate decarboxylase: Daci_1545.
beta-1,2,3,4,5,6-Hexachlorocyclohexane <=> beta-2,3,4,5,6-Pentachlorocyclohexanol. beta-1,2,3,4,5,6-Hexachlorocyclohexane + H2O <=> beta-2,3,4,5,6-Pentachlorocyclohexanol + Hydrochloric acid (R07669, EC 3.8.1.5). Catalysed by haloalkane dehalogenase: Daci_4809.
beta-2,3,4,5,6-Pentachlorocyclohexanol <=> beta-2,3,5,6-Tetrachloro-1,4-cyclohexanediol. beta-2,3,4,5,6-Pentachlorocyclohexanol + H2O <=> beta-2,3,5,6-Tetrachloro-1,4-cyclohexanediol + Hydrochloric acid (R07670, EC 3.8.1.5). Catalysed by haloalkane dehalogenase: Daci_4809.
Benzamide <=> Benzoate. Benzamide + H2O <=> Benzoate + Ammonia (R05590, EC 3.5.1.4). Catalysed by amidase: Daci_2827, Daci_3641, Daci_5308.
Trinitrotoluene <=> 4-Hydroxylamino-2,6-dinitrotoluene. Trinitrotoluene + 2 NADPH + 2 H+ <=> 4-Hydroxylamino-2,6-dinitrotoluene + 2 NADP+ + H2O (R08014, EC 1.-.-.-). Catalysed by N-ethylmaleimide reductase: Daci_0037, Daci_3021, Daci_3889.
Trinitrotoluene <=> 4-Hydroxylamino-2,6-dinitrotoluene. Trinitrotoluene + 2 NADH + 2 H+ <=> 4-Hydroxylamino-2,6-dinitrotoluene + 2 NAD+ + H2O (R08017, EC 1.-.-.-). Catalysed by N-ethylmaleimide reductase: Daci_0037, Daci_3021, Daci_3889.
Trinitrotoluene <=> 2-Hydroxylamino-4,6-dinitrotoluene. Trinitrotoluene + 2 NADH + 2 H+ <=> 2-Hydroxylamino-4,6-dinitrotoluene + 2 NAD+ + H2O (R08042, EC 1.-.-.-). Catalysed by N-ethylmaleimide reductase: Daci_0037, Daci_3021, Daci_3889.
3-Fluorocatechol <=> 2-Fluoro-cis,cis-muconate. 3-Fluorocatechol + Oxygen <=> 2-Fluoro-cis,cis-muconate (R08114, EC 1.13.11.1). Catalysed by catechol 1,2-dioxygenase: Daci_1867.
5-Fluoromuconolactone <=> 2-Maleylacetate. 5-Fluoromuconolactone + H2O <=> 2-Maleylacetate + Hydrofluoric acid (R08120, EC 3.1.1.45). Catalysed by carboxymethylenebutenolidase: Daci_5324.
4-Fluorocatechol <=> 3-Fluoro-cis,cis-muconate. 4-Fluorocatechol + Oxygen <=> 3-Fluoro-cis,cis-muconate (R08115, EC 1.13.11.1). Catalysed by catechol 1,2-dioxygenase: Daci_1867.
3-Fluoro-cis,cis-muconate <=> 4-Fluoromuconolactone (R08116, EC 5.5.1.1). Catalysed by muconate cycloisomerase: Daci_1870.
4-Fluoromuconolactone <=> 2-Maleylacetate. 4-Fluoromuconolactone + H2O <=> 2-Maleylacetate + Hydrofluoric acid (R08121, EC 3.1.1.45). Catalysed by carboxymethylenebutenolidase: Daci_5324.
Tetrachlorocatechol <=> Tetrachloro-cis,cis-muconate. Tetrachlorocatechol + Oxygen <=> Tetrachloro-cis,cis-muconate (R09134, EC 1.13.11.1). Catalysed by catechol 1,2-dioxygenase: Daci_1867.
2,3,5-Trichlorodienelactone <=> 2,3,5-Trichloromaleylacetate. 2,3,5-Trichlorodienelactone + H2O <=> 2,3,5-Trichloromaleylacetate (R09136, EC 3.1.1.45). Catalysed by carboxymethylenebutenolidase: Daci_5324.
3-Chloro-2-methyldienelactone <=> 3-Chloro-2-methylmaleylacetate. 3-Chloro-2-methyldienelactone + H2O <=> 3-Chloro-2-methylmaleylacetate (R09220, EC 3.1.1.45). Catalysed by carboxymethylenebutenolidase: Daci_5324.
2-Chloro-5-methyl-cis-dienelactone <=> 2-Chloro-5-methylmaleylacetate. 2-Chloro-5-methyl-cis-dienelactone + H2O <=> 2-Chloro-5-methylmaleylacetate (R09222, EC 3.1.1.45). Catalysed by carboxymethylenebutenolidase: Daci_5324.
3-O-Methylgallate <=> 2-Pyrone-4,6-dicarboxylate. 3-O-Methylgallate + Oxygen <=> 2-Pyrone-4,6-dicarboxylate + Methanol (R04280, EC 1.13.11.8). Catalysed by protocatechuate 4,5-dioxygenase, alpha chain: Daci_0915, Daci_3814, Daci_4446; protocatechuate 4,5-dioxygenase, beta chain: Daci_0914, Daci_3813, Daci_4445.
Gallate <=> (1E)-4-Oxobut-1-ene-1,2,4-tricarboxylate. Gallate + Oxygen <=> (1E)-4-Oxobut-1-ene-1,2,4-tricarboxylate (R09565, EC 1.13.11.8). Catalysed by protocatechuate 4,5-dioxygenase, alpha chain: Daci_0915, Daci_3814, Daci_4446; protocatechuate 4,5-dioxygenase, beta chain: Daci_0914, Daci_3813, Daci_4445.
3-O-Methylgallate <=> 4-Carboxy-2-hydroxy-6-methoxy-6-oxohexa-2,4-dienoate. 3-O-Methylgallate + Oxygen <=> 4-Carboxy-2-hydroxy-6-methoxy-6-oxohexa-2,4-dienoate (R09272, EC 1.13.11.8). Catalysed by protocatechuate 4,5-dioxygenase, alpha chain: Daci_0915, Daci_3814, Daci_4446; protocatechuate 4,5-dioxygenase, beta chain: Daci_0914, Daci_3813, Daci_4445.
(R)-Lactate <=> Methylglyoxal. (R)-Lactate <=> Methylglyoxal + H2O (R09796, EC 4.2.1.130). Catalysed by D-lactate dehydratase / protein deglycase: Daci_2046.
1D-chiro-Inositol <=> 1-Keto-D-chiro-inositol. 1D-chiro-Inositol + NAD+ <=> 1-Keto-D-chiro-inositol + NADH + H+ (R09951, EC 1.1.1.369). Catalysed by myo-inositol 2-dehydrogenase / D-chiro-inositol 1-dehydrogenase: Daci_2925.
1-Keto-D-chiro-inositol <=> 2,4,6/3,5-Pentahydroxycyclohexanone (R09952, EC 5.3.99.11). Catalysed by 2-keto-myo-inositol isomerase: Daci_2926.
Methanesulfonic acid <=> Sulfite. Methanesulfonic acid + Reduced FMN + Oxygen <=> FMN + Sulfite + H2O + Formaldehyde (R10206, EC 1.14.14.34, 1.14.14.5). Catalysed by FMN reductase: Daci_1774, Daci_2548; alkanesulfonate monooxygenase: Daci_1771, Daci_4638.
2-Aminoethylphosphonate <=> Phosphonoacetaldehyde. 2-Aminoethylphosphonate + Oxygen + H2O <=> Phosphonoacetaldehyde + Ammonia + Hydrogen peroxide (R13389, EC 1.5.3.27). Catalysed by 2-(methylaminoethyl)phosphonate oxidase: Daci_1285.
3,24-Dioxocholest-4-en-26-oyl-CoA <=> 3-Oxochol-4-en-24-oyl-CoA. 3,24-Dioxocholest-4-en-26-oyl-CoA + CoA <=> 3-Oxochol-4-en-24-oyl-CoA + Propanoyl-CoA (R13467, EC 2.3.1.16). Catalysed by acetyl-CoA acyltransferase: Daci_1394, Daci_3314, Daci_4817, Daci_0695, Daci_1340.
3,22-Dioxochol-4-en-24-oyl-CoA <=> 3-Oxopregnene-20-carboxyl-CoA. 3,22-Dioxochol-4-en-24-oyl-CoA + CoA <=> 3-Oxopregnene-20-carboxyl-CoA + Acetyl-CoA (R13471, EC 2.3.1.16). Catalysed by acetyl-CoA acyltransferase: Daci_1394, Daci_3314, Daci_4817, Daci_0695, Daci_1340.
(2E)-3-[(3aS,4S,5R,7aS)-5-Hydroxy-7a-methyl-1-oxooctahydro-1H-inden-4-yl]prop-2-enoyl-CoA <=> 3-[(3aS,4S,5R,7aS)-5-Hydroxy-7a-methyl-1-oxooctahydro-1H-inden-4-yl]-3-hydroxypropanoyl-CoA. (2E)-3-[(3aS,4S,5R,7aS)-5-Hydroxy-7a-methyl-1-oxooctahydro-1H-inden-4-yl]prop-2-enoyl-CoA + H2O <=> 3-[(3aS,4S,5R,7aS)-5-Hydroxy-7a-methyl-1-oxooctahydro-1H-inden-4-yl]-3-hydroxypropanoyl-CoA (R13477, EC 4.2.1.-). Catalysed by enoyl-CoA hydratase: Daci_1668.
3-[(3aS,4S,5R,7aS)-5-Hydroxy-7a-methyl-1-oxooctahydro-1H-inden-4-yl]-3-oxopropanoyl-CoA <=> (3aS,4S,5R,7aS)-5-Hydroxy-7a-methyl-1-oxooctahydro-1H-indene-4-carboxyl-CoA + Acetyl-CoA. 3-[(3aS,4S,5R,7aS)-5-Hydroxy-7a-methyl-1-oxooctahydro-1H-inden-4-yl]-3-oxopropanoyl-CoA + CoA <=> (3aS,4S,5R,7aS)-5-Hydroxy-7a-methyl-1-oxooctahydro-1H-indene-4-carboxyl-CoA + Acetyl-CoA (R13479, EC 2.3.1.16). Catalysed by acetyl-CoA acyltransferase: Daci_1394, Daci_3314, Daci_4817, Daci_0695, Daci_1340.
9-Carboxy-6-methyl-3,7-dioxononanoyl-CoA <=> 7-Carboxy-4-methyl-5-oxoheptanoyl-CoA. 9-Carboxy-6-methyl-3,7-dioxononanoyl-CoA + CoA <=> 7-Carboxy-4-methyl-5-oxoheptanoyl-CoA + Acetyl-CoA (R13483, EC 2.3.1.16). Catalysed by acetyl-CoA acyltransferase: Daci_1394, Daci_3314, Daci_4817, Daci_0695, Daci_1340.
Guanidine <=> Carboxyguanidine. ATP + Guanidine + HCO3- <=> ADP + Orthophosphate + Carboxyguanidine (R13626, EC 6.3.4.26). Catalysed by urea/guanidine carboxylase: Daci_0008.

[Other genes on the map]
Daci_0692: L-carnitine dehydratase/bile acid-inducible protein F [K01796; EC 5.1.99.4]
Daci_4825: L-carnitine dehydratase/bile acid-inducible protein F [K01796; EC 5.1.99.4]
Daci_2352: ferredoxin [K04755]
Daci_3994: ferredoxin, 2Fe-2S type, ISC system [K04755]
Daci_2758: Enoyl-CoA hydratase/isomerase [K18383; EC 4.1.2.61]

[Modules complete in this genome]
Pentose phosphate pathway, non-oxidative phase, fructose-6P => ribose-5P (M00007)
Entner-Doudoroff pathway, glucose-6P => glyceraldehyde-3P + pyruvate (M00008)
Assimilatory sulfate reduction, sulfate => H2S (M00176)
Dissimilatory nitrate reduction, nitrate => ammonia (M00530)
Nicotinate degradation, nicotinate => fumarate (M00622)
Catechol ortho-cleavage, catechol => 3-oxoadipate (M00568)
Phosphate acetyltransferase-acetate kinase pathway, acetyl-CoA => acetate (M00579)
CAM (Crassulacean acid metabolism), dark (M00168)
Methylcitrate cycle (M00982)

[Related pathways]
Glycolysis / Gluconeogenesis; Citrate cycle (TCA cycle); Pentose phosphate pathway; Fructose and mannose metabolism; Ascorbate and aldarate metabolism; Purine metabolism; Glycine, serine and threonine metabolism; Lysine biosynthesis; Lysine degradation; Tyrosine metabolism; Phenylalanine metabolism; Chlorocyclohexane and chlorobenzene degradation; Benzoate degradation; Fluorobenzoate degradation; Inositol phosphate metabolism; Pyruvate metabolism; Dioxin degradation; Xylene degradation; Toluene degradation; Chloroalkane and chloroalkene degradation; Naphthalene degradation; Aminobenzoate degradation; Glyoxylate and dicarboxylate metabolism; Nitrotoluene degradation; Styrene degradation; Methane metabolism; Carbon fixation by Calvin cycle; Other carbon fixation pathways; Vitamin B6 metabolism; Nicotinate and nicotinamide metabolism; Atrazine degradation; Pinene, camphor and geraniol degradation; Nitrogen metabolism; Sulfur metabolism; Caprolactam degradation
